# Cardiolipin Biosynthesis CL(11:0/12:0/a-13:0/22:0) (PW259418)

Organism: Mus musculus
Category: Metabolic
Propagated by homology from PW184918

## Summary
Cardiolipin (CL) is an important component of the inner mitochondrial membrane where it constitutes about 20% of the total lipid composition. It is essential for the optimal function of numerous enzymes that are involved in mitochondrial energy metabolism (Wikipedia). Cardiolipin biosynthesis occurs mainly in the mitochondria, but there also exists an alternative synthesis route for CDP-diacylglycerol that takes place in the endoplasmic reticulum. This second route may supplement this pathway. All membrane-localized enzymes are coloured dark green in the image. First, dihydroxyacetone phosphate (or glycerone phosphate) from glycolysis is used by the cytosolic enzyme glycerol-3-phosphate dehydrogenase [NAD(+)] to synthesize sn-glycerol 3-phosphate. Second, the mitochondrial outer membrane enzyme glycerol-3-phosphate acyltransferase esterifies an acyl-group to the sn-1 position of sn-glycerol 3-phosphate to form 1-acyl-sn-glycerol 3-phosphate (lysophosphatidic acid or LPA). Third, the enzyme 1-acyl-sn-glycerol-3-phosphate acyltransferase converts LPA into phosphatidic acid (PA or 1,2-diacyl-sn-glycerol 3-phosphate) by esterifying an acyl-group to the sn-2 position of the glycerol backbone. PA is then transferred to the inner mitochondrial membrane to continue cardiolipin synthesis. Fourth, magnesium-dependent phosphatidate cytidylyltransferase catalyzes the conversion of PA into CDP-diacylglycerol. Fifth, CDP-diacylglycerol--glycerol-3-phosphate 3-phosphatidyltransferase synthesizes phosphatidylglycerophosphate (PGP). Sixth, phosphatidylglycerophosphatase and protein-tyrosine phosphatase dephosphorylates PGP to form phosphatidylglycerol (PG). Last, cardiolipin synthase catalyzes the synthesis of cardiolipin by transferring a phosphatidyl group from a second CDP-diacylglycerol to PG. It requires a divalent metal cation cofactor.

## Proteins
Glycerol-3-phosphate dehydrogenase [NAD(+)], cytoplasmic (Gpd1, P13707); Glycerol-3-phosphate dehydrogenase [NAD(+)], cytoplasmic (Gpd1, Q5DTS5); 1-Acyl-sn-glycerol-3-phosphate acyltransferase epsilon (Agpat5, Q9D1E8); 1-acyl-sn-glycerol-3-phosphate acyltransferase epsilon (Agpat5, Q8CGN6); Phosphatidate cytidylyltransferase 2 (Cds2, Q99L43); Phosphatidate cytidylyltransferase 2 (Cds2, Q6NSU1); CDP-diacylglycerol--glycerol-3-phosphate 3-phosphatidyltransferase, mitochondrial (Pgs1, Q8BHF7); CDP-diacylglycerol--glycerol-3-phosphate 3-phosphatidyltransferase, mitochondrial (Pgs1, Q8R4R7); Phosphatidylglycerophosphatase and protein-tyrosine phosphatase 1 (Ptpmt1, Q66GT5); Phosphatidylglycerophosphatase and protein-tyrosine phosphatase 1 (Ptpmt1, Q9D622); Glycerol-3-phosphate acyltransferase; Cardiolipin synthase

## Genes in the diagram
Gpam, Crls1

## Metabolites
Coenzyme A; Cytidine monophosphate; Cytidine triphosphate; Dihydroxyacetone phosphate; Glycerol 3-phosphate; Hydrogen Ion; Lauroyl-CoA; NAD; NADH; PG(16:0/16:0); Phosphate; Pyrophosphate; Undecanoyl-CoA; Water

## Reactions among these elements
1. Dihydroxyacetone phosphate + NADH => Glycerol 3-phosphate + NAD; catalyst: Glycerol-3-phosphate dehydrogenase [NAD(+)], cytoplasmic (Gpd1)